Pyrimidine synthesis in Enterococcus faecalis TX1302
Subsystem of AGORA2 Enterococcus faecalis TX1302, a genome-scale metabolic model of Enterococcus faecalis TX1302, version 2.01. It holds 23 reactions and 17 genes.

- 2 ATP + L-glutamine + H2O + Bicarbonate → 2 ADP + Carbamoyl phosphate + L-glutamate + 2 H+ + phosphate in the cytosol. Carbamoyl-Phosphate Synthase (Glutamine-Hydrolysing) (EC 6.3.5.5), encoded by HMPREF9516_RS15205 and HMPREF9516_RS15210.
- L-aspartate + Carbamoyl phosphate → N-Carbamoyl-L-aspartate + H+ + phosphate in the cytosol. aspartate carbamoyltransferase (EC 2.1.3.2), encoded by HMPREF9516_RS15220.
- (S)-dihydroorotate + H2O ⇌ N-Carbamoyl-L-aspartate + H+ in the cytosol. Dihydroorotase (EC 3.5.2.3), encoded by HMPREF9516_RS15215.
- ATP + L-glutamine + H2O + UTP → ADP + CTP + L-glutamate + 2 H+ + phosphate in the cytosol. CTP Synthase (Glutamine) (EC 6.3.4.2), encoded by HMPREF9516_RS07255.
- (S)-dihydroorotate + Ubiquinone-8 → Orotate + Ubiquinol-8 in the cytosol. dihydoorotic acid dehydrogenase (quinone8) (EC 1.3.5.2), encoded by (HMPREF9516_RS04515 or HMPREF9516_RS15195) and HMPREF9516_RS15200.
- Orotate + 5-Phospho-alpha-D-ribose 1-diphosphate → Orotidine 5-phosphate + Diphosphate in the cytosol. Orotidine-5-phosphate pyrophosphate phosphoribosyltransferase (EC 2.4.2.10), encoded by HMPREF9516_RS15185.
- H+ + Orotidine 5-phosphate → CO2 + UMP in the cytosol. Orotidine-5-Phosphate Decarboxylase (EC 4.1.1.23), encoded by HMPREF9516_RS15190.
- (S)-dihydroorotate + Menaquinone 8 → Menaquinol 8 + Orotate in the cytosol. dihydroorotic acid (menaquinone-8) (EC 1.3.5.2), encoded by HMPREF9516_RS15200 and (HMPREF9516_RS04515 or HMPREF9516_RS15195).
- ATP + Uridine → ADP + H+ + UMP in the cytosol. Uridine Kinase (ATP:Uridine) (EC 2.7.1.213, 2.7.1.48), encoded by HMPREF9516_RS11510.
- Cytidine + dCTP → CMP + dCDP + H+ in the cytosol. cytidine kinase (dCTP:Cytidine) (EC 2.7.1.48), encoded by HMPREF9516_RS11510.
- Cytidine + dUTP → CMP + dUDP + H+ in the cytosol. cytidine kinase (dUTP:Cytidine) (EC 2.7.1.48), encoded by HMPREF9516_RS11510.
- Cytidine + dATP → CMP + dADP + H+ in the cytosol. cytidine kinase (dATP:Cytidine) (EC 2.7.1.48), encoded by HMPREF9516_RS11510.
- Cytidine + dGTP → CMP + dGDP + H+ in the cytosol. cytidine kinase (dGTP:Cytidine) (EC 2.7.1.48), encoded by HMPREF9516_RS11510.
- Cytidine + dTTP → CMP + dTDP + H+ in the cytosol. cytidine kinase (dTTP:Cytidine) (EC 2.7.1.48), encoded by HMPREF9516_RS11510.
- GTP + Uridine → GDP + H+ + UMP in the cytosol. uridine kinase (GTP:Uridine) (EC 2.7.1.48), encoded by HMPREF9516_RS11510.
- ITP(3-) + Uridine → H+ + IDP(3-) + UMP in the cytosol. uridine kinase (ITP:Uridine) (EC 2.7.1.48), encoded by HMPREF9516_RS11510.
- Uridine + UTP → H+ + UDP + UMP in the cytosol. uridine kinase (UTP:Uridine) (EC 2.7.1.48), encoded by HMPREF9516_RS11510.
- dCTP + Uridine → dCDP + H+ + UMP in the cytosol. uridine kinase (dCTP:Uridine) (EC 2.7.1.48), encoded by HMPREF9516_RS11510.
- dUTP + Uridine → dUDP + H+ + UMP in the cytosol. uridine kinase (dUTP:Uridine) (EC 2.7.1.48), encoded by HMPREF9516_RS11510.
- dATP + Uridine → dADP + H+ + UMP in the cytosol. uridine kinase (dATP:Uridine) (EC 2.7.1.48), encoded by HMPREF9516_RS11510.
- dGTP + Uridine → dGDP + H+ + UMP in the cytosol. uridine kinase (dGTP:Uridine) (EC 2.7.1.48), encoded by HMPREF9516_RS11510.
- dTTP + Uridine → dTDP + H+ + UMP in the cytosol. uridine kinase (dTTP:Uridine) (EC 2.7.1.48), encoded by HMPREF9516_RS11510.
- alpha-D-Ribose 5-phosphate + uracil ⇌ H2O + Pseudouridine 5-phosphate in the cytosol. yUMP synthetase (EC 4.2.1.70), encoded by ((HMPREF9516_RS05505 or HMPREF9516_RS04680) and HMPREF9516_RS13435) or (HMPREF9516_RS14375 and unknown genes and HMPREF9516_RS12245 and HMPREF9516_RS15235 and unknown gene).